Pathway: Degradation of aromatic compounds - Lentisphaerota bacterium zth2
KEGG pathway lbv01220
Organism: Lentisphaerota bacterium zth2 (Prokaryotes > Bacteria > Lentisphaerota > unclassified Lentisphaerota)
The steps and any description are KEGG's general ones. This genome's genes are matched to them by orthology.
Only part of this genome's gene assignments is listed here.
Class: Pathway map

Reactions:
Acetaldehyde => Acetyl-CoA. Acetaldehyde + CoA + NAD+ <=> Acetyl-CoA + NADH + H+ (R00228, EC 1.2.1.10). Catalysed by acetaldehyde dehydrogenase / alcohol dehydrogenase: adhE (JYG24_00060), adhE (JYG24_00065).
1-Hydroxymethylnaphthalene => 1-Naphthaldehyde. 1-Hydroxymethylnaphthalene + NAD+ <=> 1-Naphthaldehyde + NADH + H+ (R06917, EC 1.1.1.1). Catalysed by acetaldehyde dehydrogenase / alcohol dehydrogenase: adhE.
(2-Naphthyl)methanol => 2-Naphthaldehyde. (2-Naphthyl)methanol + NAD+ <=> 2-Naphthaldehyde + NADH + H+ (R06927, EC 1.1.1.1). Catalysed by acetaldehyde dehydrogenase / alcohol dehydrogenase: adhE.
